Reactions with no subsystem in Eubacterium sp. CAG:115 (part 2 of 2)
Subsystem of 1262878.0 (lanl/friendlyNets), a genome-scale metabolic model of Eubacterium sp. CAG:115. It holds 202 reactions and 164 genes.

- Pyruvate + CTP => Phosphoenolpyruvate + H+ + CDP in the cytosol. CTP:pyruvate 2-O-phosphotransferase (EC 2.7.1.40), encoded by CCY73236.1.
- H2O + ATP + CO2 + Pyruvate => ADP + Phosphate + Oxaloacetate + 2 H+ in the cytosol. pyruvate carboxylase, no gene assigned.
- 1,2-Diisopentadecanoyl-sn-glycerol + ATP <=> 1,2-diisopentadecanoyl-sn-glycerol 3-phosphate + ADP in the cytosol. isopentadecanoyl-Diacylglycerol kinase (EC 2.7.1.107), encoded by CCY73781.1.
- CTP + 1,2-diisopentadecanoyl-sn-glycerol 3-phosphate => PPi + H+ + CDP-1,2-diisopentadecanoylglycerol in the cytosol. isopentadecanoyl-phosphatidate cytidylyltransferase (EC 2.7.7.41), encoded by CCY73964.1.
- 1,2-Diacyl-sn-glycerol dioctadec-11-enoyl + ATP <=> 1,2-dioctadec-11-enoyl-sn-glycerol 3-phosphate + ADP in the cytosol. diacylglycerol kinase (n-C18:1) (EC 2.7.1.107), encoded by CCY73781.1.
- CTP + 1,2-dioctadec-11-enoyl-sn-glycerol 3-phosphate => PPi + H+ + CDP-1,2-dioctadec-11-enoylglycerol in the cytosol. CDP-diacylglycerol synthetase (n-C18:1) (EC 2.7.7.41), encoded by CCY73964.1.
- 1,2-Diacyl-sn-glycerol dihexadecanoyl + ATP => 1,2-dihexadecanoyl-sn-glycerol 3-phosphate + ADP in the cytosol. diacylglycerol kinase (n-C16:0) (EC 2.7.1.107), encoded by CCY73781.1.
- CTP + 1,2-dihexadecanoyl-sn-glycerol 3-phosphate => PPi + H+ + CDP-1,2-dihexadecanoylglycerol in the cytosol. CDP-diacylglycerol synthetase (n-C16:0) (EC 2.7.7.41), encoded by CCY73964.1.
- Diglucosyl-1,2 diisoheptadecanoylglycerol + 24 CDPglycerol <=> Isoheptadecanoyllipoteichoic acid (n=24), linked, unsubstituted + 24 CMP + 24 H+ in the cytosol. isoheptadecanoyl-lipoteichoic acid synthesis (n=24), linked, unsubstituted (EC 2.7.8.12), encoded by CCY74218.1.
- H+ + dATP + GMP <=> GDP + dADP in the cytosol. guanylate kinase (GMP:dATP), encoded by CCY72892.1.
- 6-methyl-3-hydroxy-octanoyl-ACP <=> 6-methyl-trans-oct-2-enoyl-ACP + H2O in the cytosol. 6-methyl-3-hydroxy-octanoyl-ACP hydro-lyase (EC 4.2.1.0), encoded by CCY73293.1 or CCY73658.1.
- => RNA transcription in the cytosol. RNA transcription, encoded by (CCY73170.1 or CCY73169.1) and CCY74488.1 and CCY73604.1 and (CCY72929.1 or CCY72930.1) and CCY73334.1 and CCY74160.1 and (CCY73170.1 or CCY73169.1) and CCY72752.1.
- two linked disacharide pentapeptide and tetrapeptide murein units (uncrosslinked, middle of chain) + H2O <=> D-Alanine + two linked disacharide tetrapeptide murein units (uncrosslinked, middle of chain) in the cytosol. murein D,D-carboxypeptidase (murein5p4p) (periplasm) (EC 3.4.16.4), encoded by CCY73388.1 or CCY72846.1 or CCY72740.1 or CCY73847.1 or CCY72986.1.
- two disacharide linked murein units, pentapeptide crosslinked tetrapeptide (A2pm->D-ala) (middle of chain) + H2O <=> D-Alanine + two disacharide linked murein units, tetrapeptide corsslinked tetrapeptide (A2pm->D-ala) (middle of chain) in the cytosol. murein D,D-carboxypeptidase (murein5px4p) (periplasm) (EC 3.4.16.4), encoded by CCY73388.1 or CCY72846.1 or CCY72740.1 or CCY73847.1 or CCY72986.1.
- 45 ATP + 45 D-Alanine + Prenol-45n teichoic acid => Prenol-45n teichoic acid-alanine substituted + 45 PPi + 45 AMP + 90 H+ in the cytosol. D-alanine-poly(phosphoribitol) ligase (EC 6.1.1.13), no gene assigned.
- 24 ATP + 24 D-Alanine + Stearoyllipoteichoic acid (n=24), linked, unsubstituted => 24 PPi + 24 AMP + 48 H+ + Stearoyllipoteichoic acid (n=24), linked, D-alanine substituted in the cytosol. stearoyl-lipoteichoic acid synthesis (n=24), unlinked, D-alanine substituted, no gene assigned.
- two disacharide linked murein units, tetrapeptide corsslinked tetrapeptide (A2pm->D-ala) (middle of chain) + H2O <=> two linked disacharide tetrapeptide murein units (uncrosslinked, middle of chain) in the cytosol. murein D,D-endopeptidase (murein4px4p) (periplasm), encoded by CCY73388.1 or CCY72846.1 or CCY72740.1 or CCY73847.1 or CCY72986.1.
- (R)-3-hydroxy-cis-vacc-11-enoyl-[acyl-carrier protein] <=> trans-3-cis-11-vacceoyl-[acyl-carrier protein] + H2O in the cytosol. 3-hydroxyacyl-[acyl-carrier-protein] dehydratase (n-C18:1) (EC 4.2.1.61), encoded by CCY73293.1 or CCY73658.1.
- Ala-Leu + H2O => L-Alanine + L-Leucine in the cytosol. aminopeptidase (EC 3.4.13.18), encoded by CCY74168.1 or CCY73589.1.
- Diglucosyl-1,2 diisotetradecanoylglycerol + 24 CDPglycerol <=> Isotetradecanoyllipoteichoic acid (n=24), linked, unsubstituted + 24 CMP + 24 H+ in the cytosol. isotetradecanoyl-lipoteichoic acid synthesis (n=24), linked, unsubstituted (EC 2.7.8.12), encoded by CCY74218.1.
- => Protein biosynthesis in the cytosol. Protein biosynthesis, encoded by CCY72550.1 or CCY72953.1 or CCY73635.1 or (CCY72450.1 and CCY74970.1 and (CCY72997.1 or CCY72378.1) and CCY72806.1 and CCY72551.1 and CCY74197.1 and CCY73085.1 and CCY74172.1 and CCY74174.1 and CCY73005.1 and CCY73594.1 and CCY74177.1 and CCY73609.1 and CCY74644.1 and CCY74164.1 and CCY73752.1 and (CCY73315.1 or CCY74720.1) and CCY74190.1 and CCY74470.1 and CCY73610.1 and CCY74195.1 and CCY74208.1 and CCY72323.1 and CCY73751.1 and CCY74206.1 and CCY74962.1 and CCY72697.1 and CCY72885.1 and CCY74183.1 and CCY72322.1 and CCY74489.1 and CCY72950.1 and CCY72993.1 and CCY74201.1 and CCY72324.1 and CCY74179.1 and (CCY74885.1 or CCY74886.1) and CCY74171.1 and CCY72787.1 and CCY74204.1 and CCY73235.1 and CCY73632.1 and CCY74995.1 and CCY74192.1 and CCY72896.1 and CCY74902.1 and CCY74186.1 and CCY73252.1 and CCY73636.1 and CCY74175.1 and CCY74176.1 and CCY72454.1 and CCY74165.1 and CCY73172.1 and CCY72831.1 and CCY73459.1 and CCY74173.1 and CCY74159.1 and CCY74161.1 and CCY72760.1 and CCY72934.1 and CCY72994.1 and CCY73171.1 and CCY72830.1 and CCY74163.1 and CCY74193.1 and CCY72410.1 and CCY74188.1 and CCY73087.1 and CCY74181.1).
- ATP + Phosphate <=> ADP + PPi in the cytosol. polyphosphate kinase (EC 2.7.4.1), encoded by CCY73139.1.
- N-Acetyl-D-glucosamine(anhydrous)N-Acetylmuramyl-tripeptide + H2O <=> L-alanine-D-glutamate-meso-2,6-diaminoheptanedioate + N-Acetyl-D-glucosamine(anhydrous)N-Acetylmuramic acid in the cytosol. N-Acetyl-D-glucosamine(anhydrous)N-Acetylmuramyl-tripeptide amidase, encoded by CCY73165.1 or CCY72268.1 or CCY74821.1.
- 1,6-anhydrous-N-Acetylmuramyl-tripeptide + H2O <=> 1,6-anhydrous-N-Acetylmuramate + L-alanine-D-glutamate-meso-2,6-diaminoheptanedioate in the cytosol. anhydrous-N-Acetylmuramyl-tripeptide amidase, encoded by CCY73165.1 or CCY72268.1 or CCY74821.1.
- 1,6-anhydrous-N-Acetylmuramyl-tetrapeptide + H2O <=> L-alanine-D-glutamate-meso-2,6-diaminoheptanedioate-D-alanine + 1,6-anhydrous-N-Acetylmuramate in the cytosol. anhydrous-N-Acetylmuramyl-tetrapeptide amidase, encoded by CCY73165.1 or CCY72268.1 or CCY74821.1.
- N-Acetyl-D-glucosamine(anhydrous)N-Acetylmuramyl-tetrapeptide + H2O <=> L-alanine-D-glutamate-meso-2,6-diaminoheptanedioate-D-alanine + N-Acetyl-D-glucosamine(anhydrous)N-Acetylmuramic acid in the cytosol. N-Acetyl-D-glucosamine(anhydrous)N-Acetylmuramyl-tetrapeptide amidase, encoded by CCY73165.1 or CCY72268.1 or CCY74821.1.
- 1,2-Diisohexadecanoyl-sn-glycerol + ATP => ADP + 1,2-diisohexadecanoyl-sn-glycerol 3-phosphate in the cytosol. isohexadecanoyl-Diacylglycerol kinase (EC 2.7.1.107), encoded by CCY73781.1.
- CTP + 1,2-diisohexadecanoyl-sn-glycerol 3-phosphate => CDP-1,2-diisohexadecanoylglycerol + PPi + H+ in the cytosol. isohexadecanoyl-phosphatidate cytidylyltransferase (EC 2.7.7.41), encoded by CCY73964.1.
- 2-Acyl-sn-glycero-3-phosphoglycerol tetradec-7-enoyl + H2O => H+ + Glycerophosphoglycerol + tetradecenoate in the cytosol. Lysophospholipase L2 (2-acylglycerophosphoglycerol, n-C14:1) (EC 3.1.1.5), encoded by CCY73412.1.
- 1,2-Diacyl-sn-glycerol dioctadecanoyl + ATP => ADP + 1,2-dioctadecanoyl-sn-glycerol 3-phosphate in the cytosol. diacylglycerol kinase (n-C18:0) (EC 2.7.1.107), encoded by CCY73781.1.
- 1,2-dioctadecanoyl-sn-glycerol 3-phosphate + CTP => CDP-1,2-dioctadecanoylglycerol + PPi + H+ in the cytosol. CDP-diacylglycerol synthetase (n-C18:0) (EC 2.7.7.41), encoded by CCY73964.1.
- L-Serine + CDP-1,2-dioctadecanoylglycerol => CMP + 2 H+ + phosphatidylserine dioctadecanoyl in the cytosol. Phosphatidylserine syntase (n-C18:0) (EC 2.7.8.8), no gene assigned.
- phosphatidylserine dioctadecanoyl + 2 H+ => CO2 + phosphatidylethanolamine dioctadecanoyl in the cytosol. Phosphatidylserine decarboxylase (n-C18:0) (EC 4.1.1.65), no gene assigned.
- 1-Deoxy-D-xylulose + ATP => ADP + H+ + 1-deoxy-D-xylulose5-phosphate in the cytosol. 1-Deoxy-D-xylulose kinase (EC 2.7.1.-), encoded by CCY73971.1.
- H2O + 1,3-Bisphospho-D-glycerate => Phosphate + H+ + 3-Phosphoglycerate in the cytosol. 3-Phospho-D-glyceroyl phosphate phosphohydrolase (EC 3.6.1.7), encoded by CCY74874.1.
- D-Fructose + ATP => ADP + H+ + D-fructose-6-phosphate in the cytosol. ATP:D-fructose 6-phosphotransferase (EC 2.7.1.1, 2.7.1.4), encoded by CCY73477.1.
- D-mannose-6-phosphate <=> D-fructose-6-phosphate in the cytosol. D-mannose-6-phosphate aldose-ketose-isomerase (EC 5.3.1.8), encoded by CCY73098.1.
- D-glucose-6-phosphate <=> D-fructose-6-phosphate in the cytosol. D-glucose-6-phosphate aldose-ketose-isomerase (EC 5.3.1.9), encoded by CCY74466.1.
- Octadecenoyl-ACP + H+ + 1-octadec-11-enoyl-sn-glycerol 3-phosphate => ACP + 1,2-dioctadec-11-enoyl-sn-glycerol 3-phosphate in the cytosol. 1-octadec-7-enoyl-sn-glycerol 3-phosphate O-acyltransferase (n-C18:1) (EC 2.3.1.51), encoded by CCY73204.1.
- 13-methyl-3-hydroxy-tetra-decanoyl-ACP <=> 13-methyl-trans-tetra-dec-2-enoyl-ACP + H2O in the cytosol. 13-methyl-3-hydroxy-tetra-decanoyl-ACP hydro-lyase (EC 4.2.1.0), encoded by CCY73293.1 or CCY73658.1.
- 1,2-Diisoheptadecanoyl-sn-glycerol + ATP <=> 1,2-diisoheptadecanoyl-sn-glycerol 3-phosphate + ADP in the cytosol. isoheptadecanoyl-Diacylglycerol kinase (EC 2.7.1.107), encoded by CCY73781.1.
- CTP + 1,2-diisoheptadecanoyl-sn-glycerol 3-phosphate => PPi + H+ + CDP-1,2-diisoheptadecanoylglycerol in the cytosol. isoheptadecanoyl-phosphatidate cytidylyltransferase (EC 2.7.7.41), encoded by CCY73964.1.
- R-3-Hydroxyoctadecanoyl-acyl-carrierprotein- <=> trans-octadec-2-enoyl-[acyl-carrier protein] + H2O in the cytosol. 3-hydroxyacyl-[acyl-carrier-protein] dehydratase (n-C18:0) (EC 4.2.1.61), encoded by CCY73293.1 or CCY73658.1.
- hexadecanoyl-acp + Malonyl-acyl-carrierprotein- => CO2 + ACP + 3-Oxooctodecanoyl-ACP in the cytosol. 3-Oxooctodecanoyl-ACP:malonyl-[acyl-carrier-protein] C-acyltransferase (decarboxylating) (EC 2.3.1.0), encoded by CCY73290.1 or CCY73656.1.
- 3-Oxooctodecanoyl-ACP + NADPH + H+ <=> 3-Hydroxyoctodecanoyl-ACP + NADP in the cytosol. 3-Hydroxyoctodecanoyl-ACP:NADP+ oxidoreductase (EC 1.1.1.0), encoded by CCY73289.1.
- 3-Hydroxyoctodecanoyl-ACP <=> trans-Octodec-2-enoyl-ACP + H2O in the cytosol. trans-Octodec-2-enoyl-ACP hydro-lyase (EC 4.2.1.0), encoded by CCY73293.1 or CCY73658.1.
- 1,2-Dianteisopentadecanoyl-sn-glycerol + ATP <=> ADP + 1,2-dianteisopentadecanoyl-sn-glycerol 3-phosphate in the cytosol. anteisopentadecanoyl-Diacylglycerol kinase (EC 2.7.1.107), encoded by CCY73781.1.
- 1,2-dianteisopentadecanoyl-sn-glycerol 3-phosphate + CTP => PPi + H+ + CDP-1,2-dianteisopentadecanoylglycerol in the cytosol. anteisopentadecanoyl-phosphatidate cytidylyltransferase (EC 2.7.7.41), encoded by CCY73964.1.
- Diglucosyl-1,2 dianteisopentadecanoylglycerol + 24 CDPglycerol <=> Anteisopentadecanoyllipoteichoic acid (n=24), linked, unsubstituted + 24 CMP + 24 H+ in the cytosol. anteisopentadecanoyl-lipoteichoic acid synthesis (n=24), linked, unsubstituted (EC 2.7.8.12), encoded by CCY74218.1.
- 9-methyl-3-hydroxy-decanoyl-ACP <=> 9-methyl-trans-dec-2-enoyl-ACP + H2O in the cytosol. 9-methyl-3-hydroxy-decanoyl-ACP hydro-lyase (EC 4.2.1.0), encoded by CCY73293.1 or CCY73658.1.
- Diglucosyl-1,2 dianteisoheptadecanoylglycerol + 24 CDPglycerol <=> Anteisoheptadecanoyllipoteichoic acid (n=24), linked, unsubstituted + 24 CMP + 24 H+ in the cytosol. anteisoheptadecanoyl-lipoteichoic acid synthesis (n=24), linked, unsubstituted (EC 2.7.8.12), encoded by CCY74218.1.
- 2-Acyl-sn-glycero-3-phosphoethanolamine tetradec-7-enoyl + H2O => H+ + Glycerophosphoethanolamine + tetradecenoate in the cytosol. Lysophospholipase L2 (2-acylglycerophosphoethanolamine, n-C14:1) (EC 3.1.1.5), encoded by CCY73412.1.
- Glycolate + Ubiquinone-8 <=> Glyoxalate + Ubiquinol-8 in the cytosol. Glycolate oxidase, encoded by CCY72283.1.
- NH3 + Glyoxalate => Iminoglycine + H2O in the cytosol. RXN-13329, no gene assigned.
- Isopentenyldiphosphate + pendp => PPi + H+ + all-trans-Hexaprenyl diphosphate in the cytosol. PPTT (EC 2.5.1.-, 2.5.1.33), encoded by CCY74872.1.
- Isopentenyldiphosphate + all-trans-Hexaprenyl diphosphate => all-trans-Heptaprenyl diphosphate + PPi + H+ in the cytosol. trans-hexaprenyltranstransferase (EC 2.5.1.-, 2.5.1.30), encoded by CCY74872.1.
- Isopentenyldiphosphate + all-trans-Heptaprenyl diphosphate => Farnesylfarnesylgeraniol + PPi + H+ in the cytosol. rxn12008 (EC 2.5.1.-), no gene assigned.
- Diglucosyl-1,2 diisopentadecanoylglycerol + 24 CDPglycerol <=> Isopentadecanoyllipoteichoic acid (n=24), linked, unsubstituted + 24 CMP + 24 H+ in the cytosol. isopentadecanoyl-lipoteichoic acid synthesis (n=24), linked, unsubstituted (EC 2.7.8.12), encoded by CCY74218.1.
- H2O + H+ + L-2-Lysophosphatidylethanolamine => Glycerophosphoethanolamine + ocdca in the cytosol. Lysophospholipase L1 (2-acylglycerophosphoethanolamine, n-C18:0) (periplasm) (EC 3.1.1.5), encoded by CCY73412.1.
- Menaquinone 8 + Glycolate => Menaquinol 8 + Glyoxalate in the cytosol. Glycolate oxidase, encoded by CCY72283.1.
- 2-tetradec-7-enoyl-sn-glycerol 3-phosphate + H2O => 2 H+ + Glycerol-3-phosphate + tetradecenoate in the cytosol. Lysophospholipase L2 (2-acylglycerophosphotidate, n-C14:1) (EC 3.1.1.5), encoded by CCY73412.1.
- three disacharide linked murein units (tetrapeptide crosslinked tetrapeptide (A2pm->D-ala) & tetrapeptide corsslinked tetrapeptide (A2pm->D-ala)) (middle of chain) + H2O <=> three disacharide linked murein units (tetrapeptide crosslinked tetrapeptide (A2pm->D-ala), one uncrosslinked tetrapaptide) (middle of chain) in the cytosol. murein D,D-endopeptidase (murein4px4px4p) (periplasm), encoded by CCY73388.1 or CCY72846.1 or CCY72740.1 or CCY73847.1 or CCY72986.1.
- 1,2-Diacyl-sn-glycerol didodecanoyl + ATP => ADP + 1,2-didodecanoyl-sn-glycerol 3-phosphate in the cytosol. diacylglycerol kinase (n-C12:0) (EC 2.7.1.107), encoded by CCY73781.1.
- 1,2-didodecanoyl-sn-glycerol 3-phosphate + CTP => CDP-1,2-didodecanoylglycerol + PPi + H+ in the cytosol. CDP-diacylglycerol synthetase (n-C12:0) (EC 2.7.7.41), encoded by CCY73964.1.
- Diglucosyl-1,2 dimyristoylglycerol + 24 CDPglycerol <=> Myristoyllipoteichoic acid (n=24), linked, unsubstituted + 24 CMP + 24 H+ in the cytosol. myristoyl-lipoteichoic acid synthesis (n=24), linked, unsubstituted (EC 2.7.8.12), encoded by CCY74218.1.
- N-Acetyl-beta-D-mannosaminyl-1,4-N-acetyl-D- glucosaminyldiphosphoundecaprenol + 45 CDPglycerol <=> Prenol-45n teichoic acid + 45 CMP + 45 H+ in the cytosol. CDP-glycerol:poly(glycerophosphate) glycerophosphotransferase (EC 2.7.8.12), encoded by CCY74218.1.
- 45 UDP-glucose + Prenol-45n teichoic acid => 45 UDP + Prenol-45n teichoic acid-glucose substituted in the cytosol. Poly(glycerol-phosphate) alpha-glucosyltransferase (EC 2.4.1.52), no gene assigned.
- Phosphate + Maltohexaose <=> Glucose-1-phosphate + Maltopentaose in the cytosol. Maltodextrin phosphorylase (maltohexaose), encoded by CCY74651.1 or CCY72302.1 or CCY72456.1 or CCY72455.1.
- Maltopentaose + Phosphate <=> Glucose-1-phosphate + Maltotetraose in the cytosol. Maltodextrin phosphorylase (maltopentaose), encoded by CCY74651.1 or CCY72302.1 or CCY72456.1 or CCY72455.1.
- Phosphate + Glycogen <=> Glucose-1-phosphate + glycogen(n-1) in the cytosol. 1,4-alpha-glucan-branching enzyme, encoded by CCY74651.1 or CCY72302.1 or CCY72456.1 or CCY72455.1.
- glycogen(n-1) + ADPglucose <=> Glycogen + ADP in the cytosol. glycogen synthase (ADPGlc) (EC 2.4.1.21), encoded by CCY72864.1.
- (R)-3-hydroxy-cis-myristol-7-eoyl-[acyl-carrier protein] <=> trans-3-cis-7-myristoleoyl-[acyl-carrier protein] + H2O in the cytosol. 3-hydroxyacyl-[acyl-carrier-protein] dehydratase (n-C14:1) (EC 4.2.1.61), encoded by CCY73293.1 or CCY73658.1.
- Diglucosyl-1,2 dipalmitoylglycerol + 24 CDPglycerol <=> Palmitoyllipoteichoic acid (n=24), linked, unsubstituted + 24 CMP + 24 H+ in the cytosol. palmitoyl-lipoteichoic acid synthesis (n=24), linked, unsubstituted (EC 2.7.8.12), encoded by CCY74218.1.
- H2O + NAD + AIR <=> NADH + 2 Formate + 4 H+ + 4-Amino-5-phosphomethyl-2-methylpyrimidine in the cytosol. 4-amino-2-methyl-5-phosphomethylpyrimidine synthetase, encoded by CCY73868.1.
- 1,2-Diisotetradecanoyl-sn-glycerol + ATP <=> ADP + 1,2-diisotetradecanoyl-sn-glycerol 3-phosphate in the cytosol. isotetradecanoyl-Diacylglycerol kinase (EC 2.7.1.107), encoded by CCY73781.1.
- 1,2-diisotetradecanoyl-sn-glycerol 3-phosphate + CTP => CDP-1,2-diisotetradecanoylglycerol + PPi + H+ in the cytosol. isotetradecanoyl-phosphatidate cytidylyltransferase (EC 2.7.7.41), encoded by CCY73964.1.
- ATP + PPi + H+ <=> ADP + Triphosphate in the cytosol. polyphosphate kinase (EC 2.7.4.1), encoded by CCY73139.1.
- AMP + Triphosphate <=> ADP + PPi in the cytosol. adenylate kinase (Inorganic triphosphate), encoded by CCY74169.1.
- Reduced-Flavoproteins + 2 Cbi(II) + 2 ATP <=> Oxidized-Flavoproteins + 3 H+ + 2 Triphosphate + 2 Adenosyl cobinamide in the cytosol. rxn42230_c0 (EC 2.5.1.17), encoded by CCY72658.1.
- H2O + TTP => PPi + 2 H+ + dTMP in the cytosol. Nucleoside triphosphate pyrophosphorylase (dttp) (EC 3.6.1.-), encoded by CCY74012.1.
- 1,2-Diacyl-sn-glycerol ditetradecanoyl + ATP => ADP + 1,2-ditetradecanoyl-sn-glycerol 3-phosphate in the cytosol. diacylglycerol kinase (n-C14:0) (EC 2.7.1.107), encoded by CCY73781.1.
- 2-Oxobutyrate + 2-Hydroxyethyl-ThPP <=> TPP + 2-Aceto-2-hydroxybutanoate in the cytosol. (S)-2-Aceto-2-hydroxybutanoate pyruvate-lyase (carboxylating) (EC 2.2.1.6), encoded by (CCY73061.1 or CCY75023.1) and (CCY75024.1 or CCY73060.1).
- 1,2-Diacyl-sn-glycerol dihexadec-9-enoyl + ATP => ADP + 1,2-dihexadec-9-enoyl-sn-glycerol 3-phosphate in the cytosol. diacylglycerol kinase (n-C16:1) (EC 2.7.1.107), encoded by CCY73781.1.
- 1,2-dihexadec-9-enoyl-sn-glycerol 3-phosphate + CTP => CDP-1,2-dihexadec-9-enoylglycerol + PPi + H+ in the cytosol. CDP-diacylglycerol synthetase (n-C16:1) (EC 2.7.7.41), encoded by CCY73964.1.
- 5-Hydroxyisourate + H2O => CO2 + H+ + (R)-Allantoin in the cytosol. rxn04132, no gene assigned.
- H2O + 5-Hydroxyisourate => Allantoin + CO2 + H+ in the cytosol. rxn04133, no gene assigned.
- Succinylbenzoyl-CoA => CoA + 1-4-Dihydroxy-2-naphthoate in the cytosol. O-Succinylbenzoyl-CoA 1,4-dihydroxy-2-naphthoate-lyase (EC 4.1.3.36), no gene assigned.
- 30 UDP-N-acetyl-D-galactosamine + H2O + 30 UDP-glucose => 30 UDP + 30 H+ + 30 UMP + tcam in the cytosol. TECA4S, no gene assigned.
- ATP + H2CO3 + AIR => ADP + Phosphate + H+ + 5'-Phosphoribosyl-4-carboxy-5-aminoimidazole in the cytosol. NCAIR synthetase and NCAIR mutase, no gene assigned.
- UDP-glucose + 1,2-Diacyl-sn-glycerol dioctadecanoyl => Monoglucosyl-1,2 distearoylglycerol + UDP in the cytosol. stearoyl-UDP-glucosyltransferase (monoglucosyl), no gene assigned.
- UDP-glucose + Monoglucosyl-1,2 distearoylglycerol => UDP + Diglucosyl-1,2 distearoylglycerol in the cytosol. stearoyl-UDP-glucosyltransferase (diglucosyl), no gene assigned.
- Diglucosyl-1,2 distearoylglycerol + 24 CDPglycerol <=> Stearoyllipoteichoic acid (n=24), linked, unsubstituted + 24 CMP + 24 H+ in the cytosol. stearoyl-lipoteichoic acid synthesis (n=24), linked, unsubstituted (EC 2.7.8.12), encoded by CCY74218.1.
- 24 UDP-N-acetylglucosamine + Stearoyllipoteichoic acid (n=24), linked, unsubstituted => 24 UDP + Stearoyllipoteichoic acid (n=24), linked, N-acetyl-D-glucosamine in the cytosol. stearoyl-lipoteichoic acid synthesis (n=24), linked, N-acetylglucosamine substituted (EC 2.7.8.-), no gene assigned.
- 24 UDP-glucose + Stearoyllipoteichoic acid (n=24), linked, unsubstituted => 24 UDP + Stearoyllipoteichoic acid (n=24), linked, glucose substituted in the cytosol. stearoyl-lipoteichoic acid synthesis (n=24), linked, glucose substituted (EC 2.4.1.52), no gene assigned.
- H2O + Adenosine 3-5-bisphosphate => Phosphate + AMP in the cytosol. Adenosine 3',5'-bisphosphate 3'-phosphohydrolase (EC 3.1.3.7), no gene assigned.
- NADPH + H+ + 3-oxotetradecanoyl-acp => 3-hydroxytetradecanoyl-acp + NADP in the cytosol. 3-oxoacyl-[acyl-carrier-protein] reductase, no gene assigned.
- 3-hydroxytetradecanoyl-acp => H2O + (2E)-Tetradecenoyl-[acp] in the cytosol. 3-hydroxyacyl-[acyl-carrier-protein] dehydrase, no gene assigned.
- H2O + (2R)-2-azaniumyl-4-{[(2R)-2-azaniumyl-2-carboxylatoethyl]sulfanyl}butanoate => L-Cysteine + L-Homoserine in the cytosol. CYSTATHIONASE-RXN, no gene assigned.
- H2O + AIR => 2 Formate + 4 H+ + 4-Amino-5-phosphomethyl-2-methylpyrimidine in the cytosol. 4-amino-2-methyl-5-phosphomethylpyrimidine synthetase, no gene assigned.
- NH3 + phosphoribulosylformimino-AICAR-phosphate => H2O + H+ + D-erythro-imidazol-glycerol-phosphate + AICAR in the cytosol. rxn47493_c0, no gene assigned.
- H2CO3 + Holo-[carboxylase] + ATP => Carboxybiotin-carboxyl-carrier protein + ADP + Phosphate + H+ in the cytosol. biotin-carboxyl-carrier-protein:carbon-dioxide ligase (ADP-forming) (EC 6.3.4.14), encoded by (CCY72649.1 or CCY72812.1) and CCY73294.1.
- Acetyl-CoA + Carboxybiotin-carboxyl-carrier protein => Malonyl-CoA + Holo-[carboxylase] in the cytosol. Acetyl-CoA:carbon-dioxide ligase (ADP-forming) (EC 6.4.1.2), encoded by (CCY73386.1 or CCY73296.1) and (CCY73386.1 or CCY73295.1).
- 2-Demethylmenaquinone 8 + Glycolate => 2-Demethylmenaquinol 8 + Glyoxalate in the cytosol. Glycolate oxidase, encoded by CCY72283.1.
- Fumarate + 2-Demethylmenaquinol 8 => Succinate + 2-Demethylmenaquinone 8 in the cytosol. fumarate reductase (EC 1.3.99.1), no gene assigned.